One subsystem of AGORA2 Enterococcus faecalis TX4244, a genome-scale metabolic model of Enterococcus faecalis TX4244, version 2.01: 5 reactions and 7 genes.

1. Citrate Lyase, EC 4.1.3.6
   Citrate → Acetate + Oxaloacetate  (cytosol)
   Genes: HMPREF9497_RS07240 or HMPREF9497_RS07235 or HMPREF9497_RS07245

2. Malate Dehydrogenase, EC 1.1.1.299, 1.1.1.37
   L-malate + NAD+ ⇌ H+ + NADH + Oxaloacetate  (cytosol)
   Genes: 749494.3.1819_38.peg

3. ITP oxaloacetate carboxy lyase adding ITP phosphoenolpyruvate forming, irreversible
   ITP(3-) + Oxaloacetate → CO2 + IDP(3-) + Phosphoenolpyruvate  (cytosol)
   Genes: WP_002365039.1 or HMPREF9497_RS05590

4. fumarate reductase, EC 1.3.99.1
   Fumarate + Ubiquinol-8 → Ubiquinone-8 + Succinate  (cytosol)

5. succinate dehydrogenase, EC 1.3.5.2
   FAD + Succinate ⇌ FADH2 + Fumarate  (cytosol)
   Genes: HMPREF9497_RS05130

Genes: HMPREF9497_RS07240, HMPREF9497_RS07235, HMPREF9497_RS07245, 749494.3.1819_38.peg, WP_002365039.1, HMPREF9497_RS05590, HMPREF9497_RS05130

Subsystem: Citric acid cycle